Gut microbiome atlas model msp_0734: Purine metabolism
Organism: Firmicutes bacterium CAG:555 (metagenomic species pangenome msp_0734)
60 reactions.
The model file names no subsystems; reactions are grouped by the subsystem or pathway that their identifiers have in BiGG, VMH, KEGG or MetaCyc, so a group may be only a fragment of its pathway.

reaction | equation | compartment | EC | gene rule | PMID
ATP phosphohydrolase (protein-secreting) | H2O + ATP -> ADP + Phosphate + H+ | cytosol | 3.6.1.3, 3.6.1.5, 3.6.1.8, 3.6.1.15, 3.6.3.1, 3.6.3.2, 3.6.3.3, 3.6.3.4, 3.6.3.5, 3.6.3.6, 3.6.3.7, 3.6.3.8, 3.6.3.9, 3.6.3.10, 3.6.3.11, 3.6.3.12, 3.6.3.14, 3.6.3.15, 3.6.3.16, 3.6.3.17, 3.6.3.18, 3.6.3.19, 3.6.3.20, 3.6.3.21, 3.6.3.22, 3.6.3.23, 3.6.3.24, 3.6.3.25, 3.6.3.26, 3.6.3.27, 3.6.3.28, 3.6.3.29, 3.6.3.30, 3.6.3.31, 3.6.3.32, 3.6.3.33, 3.6.3.34, 3.6.3.35, 3.6.3.36, 3.6.3.37, 3.6.3.38, 3.6.3.39, 3.6.3.40, 3.6.3.41, 3.6.3.42, 3.6.3.43, 3.6.3.44, 3.6.3.46, 3.6.3.47, 3.6.3.48, 3.6.3.49, 3.6.3.50, 3.6.3.51, 3.6.3.52, 3.6.3.53, 3.6.4.1, 3.6.4.2, 3.6.4.3, 3.6.4.4, 3.6.4.5, 3.6.4.6, 3.6.4.7, 3.6.4.8, 3.6.4.9, 3.6.4.10, 3.6.4.11, 3.6.1.- | - | -
ATP pyrophosphate-lyase (cyclizing) | ATP -> PPi + cAMP | cytosol | 4.6.1.1 | - | -
ATP:AMP phosphotransferase | ATP + AMP <-> 2 ADP | cytosol | 2.7.4.3 | - | -
AMP phosphoribohydrolase | H2O + AMP <-> ribose-5-phosphate + Adenine | cytosol | 3.2.2.4 | - | -
AMP:pyrophosphate phosphoribosyltransferase | PRPP + Adenine -> PPi + AMP | cytosol | 2.4.2.7, 2.4.2.8 | - | -
Adenine aminohydrolase | H2O + H+ + Adenine -> NH3 + HYXN | cytosol | 3.5.4.2 | - | -
IMP:pyrophosphate phosphoribosyltransferase | PRPP + HYXN -> PPi + IMP | cytosol | 2.4.2.8 | - | -
Inosine 5'-monophosphate phosphohydrolase | H2O + IMP -> Phosphate + H+ + Inosine | cytosol | 3.1.3.5, 3.1.3.5 | - | -
Inosine ribohydrolase | H2O + Inosine <-> D-Ribose + HYXN | cytosol | 3.2.2.1, 3.2.2.2, 3.2.2.8 | - | -
Adenosine ribohydrolase | H2O + Adenosine <-> D-Ribose + Adenine | cytosol | 3.2.2.1, 3.2.2.7, 3.2.2.8 | - | -
Guanosine ribohydrolase | H2O + Guanosine <-> D-Ribose + Guanine | cytosol | 3.2.2.1, 3.2.2.8 | - | -
Xanthosine ribohydrolase | H2O + Xanthosine <-> D-Ribose + XAN | cytosol | 3.2.2.1, 3.2.2.8 | - | -
Xanthine:NAD+ oxidoreductase | H2O + NAD + HYXN <-> NADH + H+ + XAN | cytosol | 1.17.1.4, 1.1.1.204 | - | -
xanthine:NAD+ oxidoreductase | H2O + NAD + XAN -> NADH + H+ + Urate | cytosol | 1.17.1.4, 1.1.1.204 | - | -
XMP:pyrophosphate phosphoribosyltransferase | PRPP + XAN -> PPi + XMP | cytosol | 2.4.2.22, 2.4.2.8 | - | -
IMP:NAD+ oxidoreductase | H2O + NAD + IMP <-> NADH + H+ + XMP | cytosol | 1.1.1.205 | - | -
Xanthosine-5'-phosphate:ammonia ligase (AMP-forming) | ATP + NH3 + XMP <-> PPi + AMP + H+ + GMP | cytosol | 6.3.4.1, 6.3.5.2 | - | -
ATP:(d)GMP phosphotransferase | ATP + GMP <-> ADP + GDP | cytosol | 2.7.4.8 | - | -
Guanosine 5'-monophosphate phosphohydrolase | H2O + GMP -> Phosphate + H+ + Guanosine | cytosol | 3.1.3.5, 3.1.3.5 | - | -
guanosine:orthophosphate ribosyltransferase | Phosphate + H+ + Guanosine <-> Guanine + Ribose 1-phosphate | cytosol | 2.4.2.1, 2.4.2.15 | - | -
GMP:pyrophosphate phosphoribosyltransferase | PRPP + Guanine -> PPi + GMP | cytosol | 2.4.2.7, 2.4.2.8, 2.4.2.22 | - | -
Deoxyguanosine:orthophosphate ribosyltransferase | Phosphate + H+ + Deoxyguanosine <-> Guanine + deoxyribose-1-phosphate | cytosol | 2.4.2.1, 2.4.2.4 | - | -
Deoxyadenosine:orthophosphate ribosyltransferase | Phosphate + H+ + Deoxyadenosine <-> Adenine + deoxyribose-1-phosphate | cytosol | 2.4.2.1, 2.4.2.4 | - | -
Adenosine:orthophosphate ribosyltransferase | Phosphate + H+ + Adenosine <-> Adenine + Ribose 1-phosphate | cytosol | 2.4.2.1 | - | -
inosine:orthophosphate ribosyltransferase | Phosphate + H+ + Inosine <-> HYXN + Ribose 1-phosphate | cytosol | 2.4.2.1, 2.4.2.15 | - | -
Deoxyinosine:orthophosphate ribosyltransferase | Phosphate + H+ + Deoxyinosine <-> HYXN + deoxyribose-1-phosphate | cytosol | 2.4.2.1, 2.4.2.4 | - | -
Xanthosine:orthophosphate ribosyltransferase | Phosphate + H+ + Xanthosine <-> XAN + Ribose 1-phosphate | cytosol | 2.4.2.1 | - | -
Xanthosine-5'-phosphate:L-glutamine amido-ligase (AMP-forming) | H2O + ATP + L-Glutamine + XMP -> PPi + AMP + L-Glutamate + H+ + GMP | cytosol | 6.3.5.2 | - | -
Xanthosine 5'-phosphate phosphohydrolase | H2O + XMP -> Phosphate + H+ + Xanthosine | cytosol | 3.1.3.5, 3.1.3.5 | - | -
IMP 1,2-hydrolase (decyclizing) | H2O + IMP <-> FAICAR | cytosol | 3.5.4.10 | - | -
IMP:L-aspartate ligase (GDP-forming) | GTP + L-Aspartate + IMP <-> Phosphate + GDP + 2 H+ + Adenylosuccinate | cytosol | 6.3.4.4 | - | -
N6-(1,2-Dicarboxyethyl)AMP AMP-lyase | Adenylosuccinate <-> AMP + Fumarate | cytosol | 4.3.2.2 | - | -
1-(5'-Phosphoribosyl)-5-amino-4-(N-succinocarboxamide)-imidazole | SAICAR <-> Fumarate + AICAR | cytosol | 4.3.2.2 | - | -
10-Formyltetrahydrofolate:5'-phosphoribosyl-5-amino-4- | 10-Formyltetrahydrofolate + AICAR -> Tetrahydrofolate + FAICAR | cytosol | 2.1.2.3 | - | -
Adenosine 5'-monophosphate phosphohydrolase | H2O + AMP -> Phosphate + H+ + Adenosine | cytosol | 3.1.3.5, 3.1.3.5 | - | -
Guanosine 5'-triphosphate pyrophosphohydrolase | H2O + GTP -> PPi + GMP | cytosol | 3.6.1.8, 3.6.1.19 | - | -
ATP:GTP 3'-pyrophosphotransferase | ATP + GTP -> AMP + Guanosine 5'-triphosphate,3'-diphosphate | cytosol | 2.7.6.5 | - | -
GTP pyrophosphate-lyase (cyclizing) | GTP -> PPi + cGMP | cytosol | 4.6.1.1, 4.6.1.2 | - | -
Inosine 5'-triphosphate pyrophosphohydrolase | H2O + ITP -> PPi + IMP | cytosol | 3.6.1.8, 3.6.1.19 | - | -
(-)-Ureidoglycolate urea-lyase | Ureidoglycolate -> Glyoxalate + Urea | cytosol | 4.3.2.3 | - | -
ADPribose ribophosphohydrolase | H2O + ADPribose -> AMP + ribose-5-phosphate | cytosol | 3.6.1.13 | - | -
5-Phosphoribosylamine:pyrophosphate phosphoribosyltransferase | H2O + L-Glutamine + PRPP -> PPi + L-Glutamate + 5-Phosphoribosylamine | cytosol | 2.4.2.14 | - | -
5-Phospho-D-ribosylamine:glycine ligase (ADP-forming) | ATP + Glycine + 5-Phosphoribosylamine -> ADP + Phosphate + H+ + GAR | cytosol | 6.3.4.13 | - | -
10-Formyltetrahydrofolate:5'-phosphoribosylglycinamide | 10-Formyltetrahydrofolate + GAR -> H+ + Tetrahydrofolate + N-Formyl-GAR | cytosol | 2.1.2.2 | - | -
5'-Phosphoribosylformylglycinamide:L-glutamine amido-ligase | H2O + ATP + L-Glutamine + N-Formyl-GAR -> ADP + Phosphate + L-Glutamate + H+ + 5'-Phosphoribosylformylglycinamidine | cytosol | 6.3.5.3 | - | -
2-(Formamido)-N1-(5-phosphoribosyl)acetamidine cyclo-ligase | ATP + 5'-Phosphoribosylformylglycinamidine <-> ADP + Phosphate + H+ + AIR | cytosol | 6.3.3.1 | - | -
XTP pyrophosphohydrolase | H2O + XTP -> PPi + XMP | cytosol | 3.6.1.19 | - | -
2'-Deoxyinosine-5'-triphosphate pyrophosphohydrolase | H2O + dITP -> PPi + dIMP | cytosol | 3.6.1.19 | - | -
2',3'-Cyclic AMP 3'-nucleotidohydrolase | H2O + 2',3'-Cyclic AMP -> 3'-AMP | cytosol | 3.1.4.16 | - | -
3'-Adenosine monophosphate phosphohydrolase | H2O + 3'-AMP -> Phosphate + H+ + Adenosine | cytosol | 3.1.3.6 | - | -
1-(5'-Phosphoribosyl)-5-amino-4-imidazolecarboxamide:pyrophosphate | PRPP + 5-Amino-4-imidazolecarboxyamide -> PPi + AICAR | cytosol | 2.4.2.7 | - | -
1-(5-Phosphoribosyl)-5-amino-4-carboxyimidazole:L-aspartate ligase | ATP + L-Aspartate + 5'-Phosphoribosyl-4-carboxy-5-aminoimidazole -> ADP + Phosphate + 2 H+ + SAICAR | cytosol | 6.3.2.6 | - | -
2',3'-Cyclic GMP 3'-nucleotidohydrolase | H2O + 2',3'-Cyclic GMP -> Gp | cytosol | 3.1.4.16 | - | -
Guanosine 3'-phosphate phosphohydrolase | H2O + Gp -> Phosphate + H+ + Guanosine | cytosol | 3.1.3.6 | - | -
5-carboxyamino-1-(5-phospho-D-ribosyl)imidazole carboxymutase | 5'-Phosphoribosyl-4-carboxy-5-aminoimidazole -> H+ + 5-phosphoribosyl-5-carboxyaminoimidazole | cytosol | 5.4.99.18 | - | -
Ribonucleotide reductase: GTP | GTP + trdrd -> H2O + dGTP + trdox | cytosol | 1.17.4.2 | - | -
2'-Deoxyguanosine 5'-triphosphate pyrophosphohydrolase | H2O + dGTP -> PPi + dGMP | cytosol | 3.6.1.19 | - | -
2'-Deoxyguanosine 5'-monophosphate phosphohydrolase | H2O + dGMP -> Phosphate + H+ + Deoxyguanosine | cytosol | 3.1.3.5, 3.1.3.5 | - | -
dGTP triphosphohydrolase | H+ + Deoxyguanosine + Triphosphate -> H2O + dGTP | cytosol | 3.1.5.1 | - | -
ATP:(d)GMP phosphotransferase | ATP + dGMP <-> ADP + dGDP | cytosol | 2.7.4.12, 2.7.4.8 | - | -